A KEGG organism pathway
Organism: Hoeflea sp. IMCC20628 (Prokaryotes > Bacteria > Alphaproteobacteria > Hoeflea)
The steps and any description are KEGG's general ones. This genome's genes are matched to them by orthology.

## Reaction sequence 1
1. Sulfate => Adenylyl sulfate. ATP + Sulfate <=> Diphosphate + Adenylyl sulfate (R00529, EC 2.7.7.4). Catalysed by bifunctional enzyme CysN/CysC: IMCC20628_04704; sulfate adenylyltransferase subunit 1: IMCC20628_02666; sulfate adenylyltransferase subunit 2: IMCC20628_02665, IMCC20628_04705.
2. Adenylyl sulfate => 3'-Phosphoadenylyl sulfate. ATP + Adenylyl sulfate <=> ADP + 3'-Phosphoadenylyl sulfate (R00509, EC 2.7.1.25). Catalysed by bifunctional enzyme CysN/CysC: IMCC20628_04704.
3. 3'-Phosphoadenylyl sulfate => Sulfite. Thioredoxin + 3'-Phosphoadenylyl sulfate <=> Thioredoxin disulfide + Sulfite + Adenosine 3',5'-bisphosphate (R02021, EC 1.8.4.8). Catalysed by phosphoadenosine phosphosulfate reductase: IMCC20628_02664.
4. Sulfite => Hydrogen sulfide. Hydrogen sulfide + 3 NADP+ + 3 H2O <=> Sulfite + 3 NADPH + 3 H+ (R00858, EC 1.8.1.2). Catalysed by sulfite reductase (NADPH) flavoprotein alpha-component: IMCC20628_04650; sulfite reductase (NADPH) hemoprotein beta-component: IMCC20628_01986.

## Further reactions
* Thiosulfate => Sulfate. Thiosulfate + 5 H2O + 8 Ferricytochrome c <=> 2 Sulfate + 8 Ferrocytochrome c + 10 H+ (R10151). Catalysed by L-cysteine S-thiosulfotransferase: IMCC20628_01338; L-cysteine S-thiosulfotransferase: IMCC20628_01335; S-sulfosulfanyl-L-cysteine sulfohydrolase: IMCC20628_01339; sulfane dehydrogenase subunit SoxC: IMCC20628_01340; sulfur-oxidizing protein SoxY: IMCC20628_01336; sulfur-oxidizing protein SoxZ: IMCC20628_01337; S-disulfanyl-L-cysteine oxidoreductase SoxD: IMCC20628_01341.
* Hydrogen sulfide => Sulfur. Hydrogen sulfide + 2 Ferricytochrome c <=> Sulfur + 2 Ferrocytochrome c + 2 H+ (R09499, EC 1.8.2.3). Catalysed by sulfide dehydrogenase [flavocytochrome c] flavoprotein chain: IMCC20628_01343.
* Hydrogen sulfide => L-Cysteine. O-Acetyl-L-serine + Hydrogen sulfide <=> L-Cysteine + Acetate (R00897, EC 2.5.1.47). Catalysed by cysteine synthase: IMCC20628_01743, IMCC20628_03824.

Name of this pathway: Sulfur cycle - Hoeflea sp. IMCC20628
KEGG pathway hoe01320
Class: Pathway map

## Modules complete in this genome
* Cysteine biosynthesis, serine => cysteine (M00021)
* Assimilatory sulfate reduction, sulfate => H2S (M00176)
* Sulfur oxidation, SOX system, thiosulfate => sulfate (M00595)
